Carbon fixation in photosynthetic organisms in Proteus mirabilis HI4320
Subsystem of Proteus_mirabilis_HI4320_SEED_model (emmamglass/reconstructor), a genome-scale metabolic model of Proteus mirabilis HI4320. It holds 4 reactions and 5 genes.
The model file names no subsystems; reactions are grouped by the subsystem or pathway that their identifiers have in BiGG, VMH, KEGG or MetaCyc, so a group may be only a fragment of its pathway.

1. ATP:D-ribulose-5-phosphate 1-phosphotransferase (rxn01111_c0), EC 2.7.1.19
   ATP + D-Ribulose5-phosphate ⇌ ADP + H+ + D-Ribulose 1,5-bisphosphate  (cytosol_0)
   Genes: fig|529507.6.peg.2447

2. Sedoheptulose 1,7-bisphosphate D-glyceraldehyde-3-phosphate-lyase (rxn01334_c0), EC 4.1.2.-, 4.1.2.13
   Sedoheptulose 1,7-bisphosphate ⇌ Glycerone-phosphate + D-Erythrose4-phosphate  (cytosol_0)
   Genes: fig|529507.6.peg.234 or fig|529507.6.peg.1542

3. D Fructose 6 phosphate D glyceraldehyde 3 phosphate glycolaldehyde transferase (rxn00785_c0), EC 2.2.1.1
   D-fructose-6-phosphate + Glyceraldehyde3-phosphate ⇌ D-Xylulose5-phosphate + D-Erythrose4-phosphate  (cytosol_0)
   Genes: fig|529507.6.peg.231

4. Sedoheptulose 1,7-bisphosphate 1-phosphohydrolase (rxn01345_c0), EC 3.1.3.11, 3.1.3.37
   H2O + Sedoheptulose 1,7-bisphosphate → Phosphate + Sedoheptulose7-phosphate  (cytosol_0)
   Genes: fig|529507.6.peg.645